One subsystem of 2702.178 (emmamglass/Gardnerella_Pangenome), a genome-scale metabolic model of Gardnerella vaginalis: 3 reactions and 7 genes.
The model file names no subsystems; reactions are grouped by the subsystem or pathway that their identifiers have in BiGG, VMH, KEGG or MetaCyc, so a group may be only a fragment of its pathway.
The model names genes by KEGG entries, such as vir:X953_15095. These are probably homologs, not this organism's own genes.

1. Sulfatide sulfohydrolase, EC 3.1.6.1, 3.1.6.8
   Sulfatide + H2O <-> Sulfate + H+ + Cerebroside  (cytosol)
   Genes: vir:X953_15095

2. Acylneuraminyl hydrolase, EC 3.2.1.18
   Cerebroside + 5-acetamido-3,5-dideoxy-D-glycero-beta-D-galacto-non-2-ulopyranosonate <-> GM4 + H2O  (cytosol)
   Genes: gvg:HMPREF0421_20186

3. R06099, EC 3.2.1.23
   LacCer + H2O <-> alpha-D-Galactose + Glucocerebroside  (cytosol)
   Genes: lrs:PX52LOC_03356 or alus:STSP2_02529 or gvg:HMPREF0421_20100 or nao:Y958_30200 or tit:Thit_0052

Genes: gvg:HMPREF0421_20186, vir:X953_15095, lrs:PX52LOC_03356, alus:STSP2_02529, gvg:HMPREF0421_20100, nao:Y958_30200, tit:Thit_0052

Subsystem: Sphingolipid metabolism